Cysteine and methionine metabolism in Streptococcus mutans UA159
Subsystem of 210007.7 (emmamglass/PATHGENN), a genome-scale metabolic model of Streptococcus mutans UA159. It holds 27 reactions and 25 genes.
The model file names no subsystems; reactions are grouped by the subsystem or pathway that their identifiers have in BiGG, VMH, KEGG or MetaCyc, so a group may be only a fragment of its pathway.
The model names genes by KEGG entries, such as smut:SMUGS5_00680. These are probably homologs, not this organism's own genes.

reaction | equation | compartment | EC | gene rule | PMID
Serine Acetyltransferase | Acetyl-CoA + L-Serine <=> CoA + O-Acetyl-L-serine | cytosol | 2.3.1.30 | smut:SMUGS5_00680 or mpl:Mpal_1220 | -
Cysteine Synthase | H2S + O-Acetyl-L-serine => Acetate + L-Cysteine | cytosol | 2.5.1.47, 2.5.1.65 | smu:SMU_496 | -
O-Acetyl-L-Homoserine Succinate-Lyase (Adding Cysteine) | L-Cysteine + O-Acetyl-L-homoserine => Acetate + H+ + Cystathionine | cytosol | 2.5.1.48 | smu:SMU_1675 | -
O-Succinylhomoserine (Thiol)-Lyase | L-Cysteine + O-Succinyl-L-homoserine => (2R)-2-azaniumyl-4-{[(2R)-2-azaniumyl-2-carboxylatoethyl]sulfanyl}butanoate + Succinate + H+ | cytosol | 2.5.1.48, 4.2.99.9 | smu:SMU_1675 | -
Beta-cystathionase | H2O + (2R)-2-azaniumyl-4-{[(2R)-2-azaniumyl-2-carboxylatoethyl]sulfanyl}butanoate => NH3 + Pyruvate + Homocysteine | cytosol | 4.4.1.8 | fpe:Ferpe_0257 or smu:SMU_1674 | -
L-Cystine L-Cysteine-Lyase (Deaminating) | L-Cystine + H2O <=> Thiocysteine + NH3 + Pyruvate | cytosol | 4.4.1.1, 4.4.1.8 | fpe:Ferpe_0257 or smu:SMU_1674 | -
3-Mercaptopyruvate:cyanide sulfurtransferase | Sulfite + Mercaptopyruvate <=> Pyruvate + H2S2O3 | cytosol | 2.8.1.2 | frc:KX01_414 | -
5-Methyltetrahydropteroyltriglutamate---Homocysteine S-Methyltransferase | Homocysteine + 5-Methyltetrahydropteroyltri-L-glutamate => L-Methionine + Tetrahydropteroyltri-L-glutamate | cytosol | 2.1.1.14 | smut:SMUGS5_06640 or smu:SMU_873 | -
L-methionine:oxidized-thioredoxin S-oxidoreductase | H2O + L-Methionine + trdox <=> L-Methionine S-oxide + trdrd | cytosol | 1.8.4.13, 1.8.4.14 | smu:SMU_1582c | -
Methionine Adenosyltransferase | H2O + ATP + L-Methionine => Phosphate + PPi + S-Adenosyl-L-methionine + H+ | cytosol | 2.5.1.6 | smua:SMUFR_1365 | -
DNA (cytosine-5-)-methyltransferase | DNA cytosine + S-Adenosyl-L-methionine <=> DNA 5-methylcytosine + S-Adenosyl-homocysteine + H+ | cytosol | 2.1.1.37 | ank:AnaeK_3948 or echg:FY206_05140 or sgq:SGLAD_v1c04160 or mgy:MGMSRv2__4029 | -
S-Adenosyl-L-homocysteine homocysteinylribohydrolase | H2O + S-Adenosyl-homocysteine <=> S-Ribosylhomocysteine + Adenine | cytosol | 3.2.2.9 | bagr:BA6348_10110 or smu:SMU_1632 | -
5'-methylthioadenosine nucleosidase | 5-Methylthioadenosine + H2O <=> 5-Methylthio-D-ribose + Adenine | cytosol | 3.2.2.16, 3.2.2.9 | bagr:BA6348_10110 or smu:SMU_1632 | -
S-(5-deoxy-D-ribos-5-yl)-L-homocysteine homocysteine-lyase[(4S)-4,5-dihydroxypentan-2,3-dione-forming] | S-Ribosylhomocysteine => N-(3-Oxododecanoyl)homoserine lactone + Homocysteine | cytosol | 4.4.1.21 | smu:SMU_474 | -
S-Adenosyl-L-methionine:L-homocysteine S-methyltransferase | S-Adenosyl-L-methionine + Homocysteine => S-Adenosyl-homocysteine + L-Methionine + H+ | cytosol | 2.1.1.10 | smu:SMU_952 | -
S-Adenosyl-L-homocysteine hydrolase | S-Adenosyl-homocysteine + H2O <=> Homocysteine + Adenosine | cytosol | 3.3.1.1 | - | -
5-Methyltetrahydrofolate:L-homocysteine S-methyltransferase | Homocysteine + 5-Methyltetrahydrofolate <=> L-Methionine + Tetrahydrofolate | cytosol | 2.1.1.13 | daa:AKL17_2636 | -
2-keto-4-methylthiobutyrate transamination | 4-methylthio 2-oxobutyrate + L-Glutamate <=> 2-Oxoglutarate + L-Methionine | cytosol | 2.6.1.5, 2.6.1.57 | mdv:C5Q96_00430 | -
L-Cysteate:2-oxoglutarate aminotransferase | L-Cysteate + 2-Oxoglutarate <=> 3-Sulfopyruvate + L-Glutamate | cytosol | 2.6.1.1 | nbv:T478_0471 | -
3-Sulfino-L-Alanine:2-Oxoglutarate Aminotransferase | 3-Sulfinoalanine + 2-Oxoglutarate <=> 3-Sulfinopyruvate + L-Glutamate | cytosol | 2.6.1.1 | nbv:T478_0471 | -
CGT | Mercaptopyruvate + L-Glutamate <=> 2-Oxoglutarate + L-Cysteine | cytosol | 2.6.1.1, 2.6.1.3 | nbv:T478_0471 | -
L-Cysteine Hydrogen-Sulfide-Lyase (Deaminating; Pyruvate-Forming) | H2O + L-Cysteine => NH3 + Pyruvate + H+ + H2S | cytosol | 4.1.99.1, 4.4.1.1, 4.4.1.28 | fpe:Ferpe_0257 or smu:SMU_1674 | -
O-Acetyl-L-Homoserine:Hydrogen Sulfide S-(3-Amino-3-Carboxypropyl)Transferase | H2S + O-Acetyl-L-homoserine => Acetate + Homocysteine | cytosol | 2.5.1.49, 4.2.99.10 | smua:SMUFR_1027 | -
Homoserine O-Succinyltransferase | Succinyl-CoA + L-Homoserine => O-Succinyl-L-homoserine + CoA | cytosol | 2.3.1.46 | smu:SMU_1466 | -
METBALT-RXN | H2O + O-Succinyl-L-homoserine => NH3 + Succinate + H+ + 2-Oxobutyrate | cytosol | 2.5.1.48, 4.3.1.- | smu:SMU_1675 | -
Acetyl-CoA:L-homoserine O-acetyltransferase | Acetyl-CoA + L-Homoserine => O-Acetyl-L-homoserine + CoA | cytosol | 2.3.1.31 | smu:SMU_1466 | -
3-Mercaptolactate:NAD+ oxidoreductase | 3-Mercaptolactate + NAD <=> NADH + H+ + Mercaptopyruvate | cytosol | 1.1.1.27 | smu:SMU_1115 | -

Genes: smut:SMUGS5_00680, mpl:Mpal_1220, ank:AnaeK_3948, echg:FY206_05140, sgq:SGLAD_v1c04160, mgy:MGMSRv2__4029, smut:SMUGS5_06640, smu:SMU_873, smu:SMU_1466, smu:SMU_952, smu:SMU_1582c, smu:SMU_474, smu:SMU_496, smu:SMU_1675, fpe:Ferpe_0257, smu:SMU_1674, bagr:BA6348_10110, smu:SMU_1632, nbv:T478_0471, smu:SMU_1115, smua:SMUFR_1365, smua:SMUFR_1027, daa:AKL17_2636, frc:KX01_414, mdv:C5Q96_00430